Lactobacillus reuteri strain LTH5448 (Tjmoutinho/Lactobacillus): Starch and sucrose metabolism
Organism: Limosilactobacillus reuteri
6 reactions and 5 genes.
The model file names no subsystems; reactions are grouped by the subsystem or pathway that their identifiers have in BiGG, VMH, KEGG or MetaCyc, so a group may be only a fragment of its pathway.

reaction | equation | compartment | EC | gene rule | PMID
alpha,alpha-Trehalose:orthophosphate beta-D-glucosyltransferase | Phosphate + TRHL <=> D-Glucose + beta-D-Glucose 1-phosphate | cytosol | 2.4.1.64 | 1598__SBML_DOT]SBML_DOT__peg_._90 | -
Maltose:phosphate 1-beta-D-glucosyltransferase | Phosphate + Maltose <=> D-Glucose + beta-D-Glucose 1-phosphate | cytosol | 2.4.1.8 | 1598__SBML_DOT]SBML_DOT__peg_._90 | -
Maltodextrin glucosidase (maltotriose) | H2O + Amylotriose <=> D-Glucose + Maltose | cytosol | 2.4.1.8, 3.2.1.20 | 1598__SBML_DOT]SBML_DOT__peg_._1218 | -
maltose glucohydrolase | H2O + Maltose => 2 D-Glucose | cytosol | 3.2.1.20 | 1598__SBML_DOT]SBML_DOT__peg_._1218 or 1598__SBML_DOT]SBML_DOT__peg_._679 | -
beta-D-Glucose 1-phosphate 1,6-phosphomutase | beta-D-Glucose 1-phosphate <=> beta-D-Glucose 6-phosphate | cytosol | 5.4.2.6 | 1598__SBML_DOT]SBML_DOT__peg_._89 or 1598__SBML_DOT]SBML_DOT__peg_._89 | -
sucrose:phosphate alpha-D-glucosyltransferase | Phosphate + Sucrose <=> D-Fructose + Glucose-1-phosphate | cytosol | 2.4.1.7 | 1598__SBML_DOT]SBML_DOT__peg_._697 | -